Bacillus subtilis 46.1-3 (Dengtongchu/Genome-metabolic-model): genome-scale metabolic model of Bacillus subtilis
File Bacillus subtilis 46.1-3.xml in the GitHub repository Dengtongchu/Genome-metabolic-model.

The model has 2307 reactions, 1528 metabolites and 1127 genes. Metabolites by compartment: cytosol 955, extracellular space 315, periplasm 258.
The model file names no subsystems; reactions are grouped by the subsystem or pathway that their identifiers have in BiGG, VMH, KEGG or MetaCyc, so a group may be only a fragment of its pathway.

Subsystems (reactions, genes):
- Reactions with no subsystem: 327, 11
- Transport, Inner Membrane: 209, 68
- Transport: 193, 213
- Alternate Carbon Metabolism: 118, 82
- Transport, Outer Membrane Porin: 103, 2
- Nucleotide Salvage Pathway: 98, 66
- Cofactor and Prosthetic Group Biosynthesis: 95, 106
- Glycerophospholipid metabolism: 68, 7
- Transport, Outer Membrane: 61, 2
- Transport, extracellular: 46, 65
- Inorganic Ion Transport and Metabolism: 44, 18
- Membrane Lipid Metabolism: 38, 15
- Cell Envelope Biosynthesis: 32, 26
- PHAs Metabolism: 31, 1
- Murein Recycling: 30, 13
- Amino acids and related molecules: 30, 28
- Arginine and proline metabolism: 28, 39
- Amino Acid Metabolism: 28, 5
- Transport, ABC system: 25, 13
- Carbohydrates and related molecules: 25, 30
- Purine and Pyrimidine Biosynthesis: 22, 26
- Methionine Metabolism: 22, 17
- Valine, leucine, and isoleucine metabolism: 20, 19
- Glycolysis / Gluconeogenesis: 20, 28
- Tyrosine, Tryptophan, and Phenylalanine Metabolism: 18, 24
- Threonine and Lysine Metabolism: 16, 17
- Exchange and demand reactions: 15, 0
- Pyruvate metabolism: 15, 10
- Nucleotide Metabolism: 15, 6
- Murein Biosynthesis: 15, 10
- Nucleotides and nucleic acids: 14, 10
- Transport, solvent extrusion: 14, 4
- Butanoate metabolism: 13, 13
- Folate Metabolism: 13, 16
- Alternate Carbon and Nitrogen source, Dipeptide Metabolism: 13, 1
- Oxidative Phosphorylation: 13, 14
- Lipids: 12, 19
- ATP-driven transport: 12, 11
- Glycine and Serine Metabolism: 12, 11
- 4 hydroxyphenylacetate catabolism: 11, 2
- Citric Acid Cycle: 11, 15
- Cysteine Metabolism: 11, 14
- Pentose phosphate pathway: 11, 12
- Cofactor and Prosthetic Group Metabolism: 11, 19
- Aromatic Compounds Degradation, B Ketoadipate pathway: 9, 3
- Valine, leucine and isoleucine degradation: 9, 12
- Carbohydrate Metabolism: 8, 7
- Alanine and Aspartate Metabolism: 8, 15
- Nitrogen metabolism: 8, 5
- Alternate Carbon and Nitrogen source, Amines and Polyamines Metabolism: 8, 2
- Xenobiotic tolerance: 8, 1
- Phosphate and sulfur: 8, 3
- Secondary transporters: 7, 4
- Iron uptake and metabolism: 7, 4
- Histidine metabolism: 7, 7
- Aromatic Compound degradation: 7, 0
- Lysine degradation: 6, 2
- Lysine biosynthesis: 6, 2
- Lysine metabolism: 6, 1
- Fatty Acid Degradation: 6, 10
- Coenzymes and prosthetic groups: 6, 7
- Membrane bioenergetics: 6, 19
- Metabolite Repair: 6, 1
- Central Metabolism: 5, 7
- Starch and sucrose metabolism: 5, 6
- Pyrimidine catabolism: 5, 1
- Pyrimidine metabolism: 5, 4
- Glutamate metabolism: 5, 8
- Lipid Metabolism: 5, 2
- Anaplerotic Reactions: 5, 8
- D-Arginine and D-ornithine metabolism: 4, 1
- Fructose and mannose metabolism: 4, 4
- Fatty Acid Metabolism: 4, 0
- Propanoate metabolism: 4, 3
- Nucleotides: 4, 1
- Glycine, serine and threonine metabolism: 4, 4
- Methylglyoxal Metabolism: 4, 10
- Glyoxylate Metabolism: 4, 3
- Alternate Carbon, Ascorbate and Aldarate Metabolism: 4, 1
- Fatty acid synthesis: 4, 11
- Glyoxylate and dicarboxylate metabolism: 4, 9
- Phosphonate and phosphate metabolism: 4, 1
- Riboflavin metabolism: 3, 3
- Glycerolipid metabolism: 3, 7
- Sulfur metabolism: 3, 2
- Folate biosynthesis: 3, 1
- Purine metabolism: 3, 3
- Fatty acid activation: 3, 4
- Glutathione metabolism: 3, 3
- NAD Metabolism: 3, 3
- Alternate Carbon: 2, 1
- Glycolysis: 2, 1
- Benzoate degradation: 2, 1
- Aromatic Acid Breakdown: 2, 2
- Selenoamino acid metabolism: 2, 0
- Transport of unknown mechanism: 2, 0
- Purine metabolism (De novo): 2, 2
- Other Amino Acid Metabolism: 2, 2
- Phenylalanine, tyrosine and tryptophan biosynthesis: 2, 1
- ROS Detoxification: 2, 7
- Oxidoreduction of electron transfer metabolites: 2, 2
- Energy Metabolism: 2, 4
- One carbon pool by folate: 2, 1
- Tyrosine metabolism: 2, 1
- Amino acid metabolism: Valine, Leucine and Isoleucine biosynthesis: 2, 0
- Channel-type facilitator: 2, 8
- Biomass and maintenance functions: 2, 1
- Inorganic polyphosphates metabolism: 2, 0
- PEP-dependent transporter: 2, 1
- Thiamine metabolism: 2, 2
- Ubiquinone and other terpenoid-quinone biosynthesis: 1, 1
- Alternate Carbon and Nitrogen source, Hydroxy proline metabolism: 1, 0
- PHB byosynthesis: 1, 0
- Alternate Carbon, Butanediol Metabolism: 1, 8
- Pyruvate Met: 1, 1
- Stickland Reaction: 1, 1
- Redox Metabolism: 1, 4
- arsenate detoxification II: 1, 1
- Cell Envelope Biosynthesis, Cellulose Metabolism: 1, 0
- Other function: 1, 1
- Sulfite metabolism: 1, 1
- Alternate Carbon and Nitrogen source, D Amino acids Metabolism: 1, 0
- Alternate Carbon and Nitrogen source, Ectoine Metabolism: 1, 1
- Methionine Salvage: 1, 0
- Energy Production and Conversion: 1, 4
- Beta oxidation of unsaturated fatty acids: 1, 0
- Formaldehyde Metabolism: 1, 1
- Methane metabolism: 1, 3
- Photosynthesis: 1, 1
- Galactose metabolism: 1, 1
- Putative Transporters: 1, 1
- Amino acid metabolism: Alanine, Aspartate and Glutamate metabolism: 1, 1
- Calvin cycle/Pentose phosphate pathway: 1, 1
- Phenylacetyl-CoA pathway: 1, 1
- Terpenoid backbone biosynthesis: 1, 1
- Aromatic Compounds Degradation, Toluene Pathway: 1, 0
- ICIT transport: 1, 1
- Fatty acid elongation: 1, 8
- L-alpha-aminoadipic acid (L-AAA) biosynthesis: 1, 0
- Cysteine and methionine metabolism: 1, 1
- 1 2 Propanediol Catabolism: 1, 1
- Inositol Metabolism: 1, 1
- Nicotinate and nicotinamide metabolism: 1, 1
- beta-Alanine metabolism: 1, 1
- Other: 1, 0
- Photorespiration/Glyoxylate Degredation: 1, 2
- TCA cycle: 1, 3
- Phenylalanine metabolism: 1, 0
- Vitamins and Cofactor Biosynthesis: 1, 1
- Aromatic Compounds Degradation, Phenylacetyl CoA Catabolom: 1, 1
- Translation: 1, 0
- Raffinose Metabolism: 1, 1
- Pentose and glucuronate interconversions: 1, 1
- Tryptophan metabolism: 1, 2
- Aminosugar metabolism: 1, 1
- UREA CYCLE: 1, 3

Biomass reaction Biomass reaction: 0.000223 10-Formyltetrahydrofolate + 0.513689 L-Alanine + 0.000223 S-Adenosyl-L-methionine + 0.295792 L-Arginine + 0.241055 L-Asparagine + 0.241055 L-Aspartate + 54.1248 ATP + 0.005205 Calcium + 0.005205 Chloride + 0.000576 Coenzyme A + 0.0001 Co2+ + 0.133508 CTP + 0.000709 Copper + 0.09158 L-Cysteine + 0.026166 DATP + 0.027017 DCTP + 0.027017 DGTP + 0.026166 DTTP + 0.000223 Flavin adenine dinucleotide oxidized + 0.006715 Fe2+ + 0.007808 Iron (Fe3+) + 0.26316 L-Glutamine + 0.26316 L-Glutamate + 0.612638 Glycine + 0.215096 GTP + 48.6015 H2O + 0.094738 L-Histidine + 0.290529 L-Isoleucine + 0.195193 Potassium + 0.450531 L-Leucine + 0.343161 L-Lysine + 0.153686 L-Methionine + 0.008675 Magnesium + 0.000223 5,10-Methylenetetrahydrofolate + 0.000691 Manganese + 0.0001 Menaquinol 8 + 0.001831 Nicotinamide adenine dinucleotide + 0.000447 Nicotinamide adenine dinucleotide phosphate + 0.185265 L-Phenylalanine + 0.221055 L-Proline + 0.000223 Pyridoxal 5'-phosphate + 0.000223 Riboflavin C17H20N4O6 + 0.215792 L-Serine + 0.004338 Sulfate + 0.000223 5,6,7,8-Tetrahydrofolate + 0.000223 Thiamine diphosphate + 0.253687 L-Threonine + 0.056843 L-Tryptophan + 0.137896 L-Tyrosine + 0.1 Undecaprenyl-diphospho-N-acetylmuramoyl-(N-acetylglucosamine)-L-ala-D-glu-meso-2,6-diaminopimeloyl-D-ala-D-ala + 0.144104 UTP + 0.423162 L-Valine + 0.000341 Zinc => 53.95 ADP + 53.95 H+ + 53.9457 Phosphate + 0.773903 Diphosphate